Pathway: Caprolactam degradation - Mycobacterium tuberculosis CTRI-2
KEGG pathway mto00930
Organism: Mycobacterium tuberculosis CTRI-2 (Prokaryotes > Bacteria > Actinomycetota > Mycobacterium)
The steps and any description are KEGG's general ones. This genome's genes are matched to them by orthology.
Class: Metabolism > Xenobiotics biodegradation and metabolism

## Reactions
  5-Carboxy-2-pentenoyl-CoA => (3S)-3-Hydroxyadipyl-CoA. 5-Carboxy-2-pentenoyl-CoA + H2O <=> (3S)-3-Hydroxyadipyl-CoA (R06942, EC 4.2.1.17). Catalysed by enoyl-CoA hydratase: echA8 (MTCTRI2_1098), echA14 (MTCTRI2_2532), echA12 (MTCTRI2_1509), echA17 (MTCTRI2_3102); 3-hydroxyacyl-CoA dehydrogenase / enoyl-CoA hydratase / 3-hydroxybutyryl-CoA epimerase: fadB (MTCTRI2_0883).
  (3S)-3-Hydroxyadipyl-CoA => 3-Oxoadipyl-CoA. (3S)-3-Hydroxyadipyl-CoA + NAD+ <=> 3-Oxoadipyl-CoA + NADH + H+ (R06941, EC 1.1.1.35). Catalysed by 3-hydroxyacyl-CoA dehydrogenase / enoyl-CoA hydratase / 3-hydroxybutyryl-CoA epimerase: fadB.
  Cyclohexane => Cyclohexanol. Cyclohexane + Oxygen + NADH + H+ <=> Cyclohexanol + NAD+ + H2O (R06945, EC 1.14.15.3). Catalysed by alkane 1-monooxygenase: alkB (MTCTRI2_3319).
